One subsystem of bin99.mdl (vicru93/Community-scale-metabolic-modelling-in-AD), a genome-scale metabolic model of an organism or community that the file does not name: 7 reactions and 12 genes.
The model file names no subsystems; reactions are grouped by the subsystem or pathway that their identifiers have in BiGG, VMH, KEGG or MetaCyc, so a group may be only a fragment of its pathway.

reaction | equation | compartment | EC | gene rule | PMID
Pyruvate:carbon-dioxide ligase (ADP-forming) | ATP + Pyruvate + H2CO3 <=> ADP + Phosphate + Oxaloacetate + H+ | cytosol | 6.4.1.1 | bin99.fa_assembly.RAST.CDS.1024 and bin99.fa_assembly.RAST.CDS.1024_mRNA | -
acetyl-CoA:oxaloacetate C-acetyltransferase (thioester-hydrolysing) | H2O + Acetyl-CoA + Oxaloacetate => CoA + H+ + Citrate | cytosol | 2.3.3.1, 2.3.3.16, 2.3.3.3, 4.1.3.7 | bin99.fa_assembly.RAST.CDS.1237_mRNA and bin99.fa_assembly.RAST.CDS.1237 | -
citrate hydro-lyase (cis-aconitate-forming) | Citrate <=> H2O + cis-Aconitate | cytosol | 4.2.1.3, 4.2.1.4 | bin99.fa_assembly.RAST.CDS.1378_mRNA and bin99.fa_assembly.RAST.CDS.1378 | -
isocitrate hydro-lyase (cis-aconitate-forming) | Isocitrate <=> H2O + cis-Aconitate | cytosol | 4.2.1.3 | bin99.fa_assembly.RAST.CDS.1378_mRNA and bin99.fa_assembly.RAST.CDS.1378 | -
(S)-malate hydro-lyase (fumarate-forming) | L-Malate <=> H2O + Fumarate | cytosol | 4.2.1.2 | bin99.fa_assembly.RAST.CDS.1214 or bin99.fa_assembly.RAST.CDS.1834 | -
Isocitrate:NAD+ oxidoreductase (decarboxylating) | NAD + Isocitrate => NADH + CO2 + 2-Oxoglutarate | cytosol | 1.1.1.41, 1.1.1.286 | - | -
2-oxoglutarate:ferredoxin oxidoreductase (decarboxylating) | CoA + 2-Oxoglutarate + 2 Oxidizedferredoxin => CO2 + H+ + Succinyl-CoA + 2 Reducedferredoxin | cytosol | 1.2.7.3 | bin99.fa_assembly.RAST.CDS.541 and bin99.fa_assembly.RAST.CDS.540 and bin99.fa_assembly.RAST.CDS.542 and bin99.fa_assembly.RAST.CDS.539 | -

Genes: bin99.fa_assembly.RAST.CDS.1024, bin99.fa_assembly.RAST.CDS.1024_mRNA, bin99.fa_assembly.RAST.CDS.1214, bin99.fa_assembly.RAST.CDS.1834, bin99.fa_assembly.RAST.CDS.1378_mRNA, bin99.fa_assembly.RAST.CDS.1378, bin99.fa_assembly.RAST.CDS.1237_mRNA, bin99.fa_assembly.RAST.CDS.1237, bin99.fa_assembly.RAST.CDS.541, bin99.fa_assembly.RAST.CDS.540, bin99.fa_assembly.RAST.CDS.542, bin99.fa_assembly.RAST.CDS.539

Subsystem: Citrate cycle (TCA cycle)